icdf834 (csbl/Jenior_CdifficileGENRE_2021): Exchange and demand reactions
Organism: Clostridioides difficile 630
123 reactions.

Boundary reactions, extracellular, both ways: 2,3-diaminopropanoate; (2-aminoethyl)phosphonate; 2-dehydro-3-deoxy-D-gluconate; 2-Methylbutyric acid; 2-O-(6-phospho-alpha-D-mannosyl)-D-glycerate; 4-aminobenzoate-glutamate; 4-aminobenzoate; 4-methylphenol; (4S)-4,5-dihydroxypentan-2,3-dione; 5-aminopentanoate; acetate; N-acetylneuraminate; Acetamide; alpha-D-mannose; adenosine; N-acetyl-beta-D-glucosamine; L-alanine; L-arabinose; L-arginine; L-asparagine; L-aspartate; acetone; biotin; cob(I)alamin; Ca2+; CDP-glycerol; cellobiose; choline; chorismate; CO2; Co2+; cytosine; L-cysteine; diacetylchitobiose; deoxyadenosine; deoxycytidine; dethiobiotin; esculin; esculetin; ethanol; ethanolamine; Fe2+; formate; D-fructose; L-fuculose; sn-glycerol-3-phosphate; beta-D-galactose; beta-D-glucose; alpha-D-glucose; D-gluconate; L-glutamine; L-glutamate; glycine; glycine betaine; glycerol; galactitol; H+; H2; H2O; bicarbonate; L-histidine; Hydroxylamine; hypoxanthine; isobutanol; L-isoleucine; inosine; isobutyric acid; Isocaproate; Isovalerate; K+; L-leucine; L-lysine; (S)-malate; maltose; D-methionine; L-methionine; (R)-mevalonate; Mg2+; mannitol; Na+; nicotinate; nicotinamide; ammonia; nitrite; nitrate; L-phenylalanine; phosphate; (R)-pantothenate; phosphonate; L-proline; putrescine; pyridoxine; raffinose; D-ribose; riboflavin; L-serine; sulfite; D-sorbitol; spermidine; succinate; sucrose; tagatose; thiamin; L-threonine; thymidine; trimethylamine; trehalose; L-tryptophan; L-tyrosine; UDP-N-acetylglucosamine-enolpyruvate; uracil; uridine; L-valine; xanthine; D-xylose; Zn2+; 2,3-dihydroxybenzoate; reduced glutathione; Oxidized glutathione; Selenate; selenite; D-Tagaturonate.
Boundary reactions, cytosol, leaves the system: Biomass.